NT5008 (franciscozorrilla/melanie_screen_GEMs): Amino acids and related molecules
Organism: an organism or community that the file does not name
4 reactions and 2 genes.
The model file names no subsystems; reactions are grouped by the subsystem or pathway that their identifiers have in BiGG, VMH, KEGG or MetaCyc, so a group may be only a fragment of its pathway.

reaction | equation | compartment | EC | gene rule | PMID
L methionine R oxide reductase  trdrd | Reduced thioredoxin + L methionine R oxide → H2O + L-Methionine + Oxidized thioredoxin | cytosol | - | - | -
L methionine S oxide reductase  trdrd | Reduced thioredoxin + L Methionine S oxide → H2O + L-Methionine + Oxidized thioredoxin | cytosol | 1.8.4.13, 1.8.4.14 | - | -
Ornithine carbamoyltransferase | Carbamoyl phosphate + L Ornithine ⇌ L-Citrulline + H+ + Phosphate | cytosol | 2.1.3.3 | NZ_AAXG02000010_1_61 | -
Phosphoribosyl AMP cyclohydrolase | H+ + H2O + 1-(5-Phosphoribosyl)-AMP → 1-(5-Phosphoribosyl)-5-[(5-phosphoribosylamino)methylideneamino]imidazole-4-carboxamide | cytosol | 3.5.4.19 | NZ_AAXG02000042_1_44 | -